A KEGG organism pathway
Organism: Escherichia coli O9 HS (commensal) (Prokaryotes > Bacteria > Enterobacteria > Escherichia)
Genes are placed on KEGG's reference pathway by orthology. The organism may not use every step.

## Reactions
- 2-Hydroxy-2,4-pentadienoate => 4-Hydroxy-2-oxopentanoate. 2-Hydroxy-2,4-pentadienoate + H2O <=> 4-Hydroxy-2-oxopentanoate (R02601, EC 4.2.1.80). Catalysed by 2-keto-4-pentenoate hydratase: mhpD (EcHS_A0414).
- 4-Hydroxy-2-oxopentanoate => Pyruvate + Acetaldehyde. Acetaldehyde + Pyruvate <=> 4-Hydroxy-2-oxopentanoate (R00750, EC 4.1.3.39). Catalysed by 4-hydroxy 2-oxovalerate aldolase: mhpE (EcHS_A0416).
- Acetaldehyde <=> Acetyl-CoA. Acetaldehyde + CoA + NAD+ <=> Acetyl-CoA + NADH + H+ (R00228, EC 1.2.1.10). Catalysed by acetaldehyde dehydrogenase: mhpF (EcHS_A0415).
- 2-Hydroxy-5-methyl-cis,cis-muconate <=> 2-Oxo-5-methyl-cis-muconate (R05389, EC 5.3.2.6). Catalysed by 4-oxalocrotonate tautomerase: EcHS_A1545.

Name of this pathway: Xylene degradation - Escherichia coli O9 HS (commensal)
KEGG pathway ecx00622
Class: Metabolism > Xenobiotics biodegradation and metabolism
